Others in Escherichia coli PA14
Subsystem of AGORA2 Escherichia coli PA14, a genome-scale metabolic model of Escherichia coli PA14, version 2.01. It holds 4 reactions and 4 genes.

reaction | equation | compartment | EC | gene rule | PMID
CRNCDH: Carnityl-CoA dehydratse | L-Carnitinyl-CoA ⇌ crotonobetainyl-CoA + Water | cytosol | 4.2.1.149 | ECPA14_RS01120 | -
DHBS: 2,3-dihydroxybenzoate adenylate synthase | 2,3-Dihydroxybenzoate + ATP + proton → (2,3-Dihydroxybenzoyl)adenylate + Diphosphate | cytosol | 2.7.7.58 | ECPA14_RS04280 | -
PRODTHLOX: NADPH protein-disulfide oxidoreductase | Nicotinamide adenine dinucleotide phosphate + Protein dithiol ⇌ proton + Nicotinamide adenine dinucleotide phosphate - reduced + Protein disulfide | cytosol | - | ECPA14_RS27985 | -
TRDOXOX: Peptide-methionine thioredoxin-disulfide S-oxidoreductase | Water + Peptide-L-methionine + Oxidized thioredoxin ⇌ Peptide-L-methionine (R)-S-oxide + Reduced thioredoxin | cytosol | - | ECPA14_RS13820 | -

Genes: ECPA14_RS01120, ECPA14_RS04280, ECPA14_RS27985, ECPA14_RS13820